Lactobacillus jensenii strain SNUV360 (Tjmoutinho/Lactobacillus): Pyruvate metabolism
Organism: Lactobacillus jensenii
8 reactions and 8 genes.
The model file names no subsystems; reactions are grouped by the subsystem or pathway that their identifiers have in BiGG, VMH, KEGG or MetaCyc, so a group may be only a fragment of its pathway.

1. (R)-Lactate:ferricytochrome-c 2-oxidoreductase, EC 1.1.2.4
   2 Cytochrome c3+ + D-Lactate ⇌ Pyruvate + 2 H+ + 2 Cytochrome c2+  (cytosol)
   Genes: 109790__SBML_DOT!SBML_DOT__peg_._128 or 109790__SBML_DOT!SBML_DOT__peg_._669

2. Pyruvate:oxygen 2-oxidoreductase (phosphorylating), EC 1.2.3.3
   O2 + Phosphate + Pyruvate + H+ → CO2 + H2O2 + Acetylphosphate  (cytosol)
   Genes: 109790__SBML_DOT!SBML_DOT__peg_._174

3. diphosphate:acetate phosphotransferase, EC 2.7.2.12
   PPi + Acetate ⇌ Phosphate + Acetylphosphate  (cytosol)
   Genes: 109790__SBML_DOT!SBML_DOT__peg_._1380

4. ATP:pyruvate,water phosphotransferase, EC 2.7.9.2
   H2O + ATP + Pyruvate → Phosphate + AMP + Phosphoenolpyruvate + 3 H+  (cytosol)
   Genes: 109790__SBML_DOT!SBML_DOT__peg_._1355

5. (R)-Lactate:NAD+ oxidoreductase, EC 1.1.1.28
   NAD + D-Lactate ⇌ NADH + Pyruvate + H+  (cytosol)
   Genes: (109790__SBML_DOT!SBML_DOT__peg_._128 or 109790__SBML_DOT!SBML_DOT__peg_._669) or (109790__SBML_DOT!SBML_DOT__peg_._128 or 109790__SBML_DOT!SBML_DOT__peg_._669)

6. (S)-Lactate:ferricytochrome-c 2-oxidoreductase, EC 1.1.2.3
   2 Cytochrome c3+ + L-Lactate ⇌ Pyruvate + 2 H+ + 2 Cytochrome c2+  (cytosol)
   Genes: 109790__SBML_DOT!SBML_DOT__peg_._857

7. oxaloacetate carboxy-lyase (pyruvate-forming), EC 1.1.1.38, 1.1.1.40, 4.1.1.112
   Oxaloacetate + H+ → CO2 + Pyruvate  (cytosol)
   Genes: 109790__SBML_DOT!SBML_DOT__peg_._905

8. (S)-malate:NAD+ oxidoreductase (decarboxylating), EC 1.1.1.38, 1.1.1.39
   NAD + L-Malate → NADH + CO2 + Pyruvate  (cytosol)
   Genes: 109790__SBML_DOT!SBML_DOT__peg_._204